One subsystem of AGORA 1.03 Gordonia rubripertincta NBRC 101908, a genome-scale metabolic model of Gordonia rubripertincta NBRC 101908: 66 reactions and 44 genes.

1. deoxycytidine kinase
   ATP + Deoxycytidine <=> ADP + dCMP + proton  (cytosol)

2. Cytidylate Kinase (dCMP), EC 2.7.4.13, 2.7.4.14, 2.7.4.25
   ATP + dCMP <=> ADP + dCDP  (cytosol)
   Genes: g.23931.CDS.3830

3. adenylate kinase (dCTP)
   AMP + dCTP <=> ADP + dCDP  (cytosol)
   Genes: 1077975.4.peg.1984

4. Nucleoside-Diphosphate Kinase (ATP:dCDP), EC 2.7.4.6
   ATP + dCDP <=> ADP + dCTP  (cytosol)
   Genes: g.23931.CDS.2059

5. Adenylate Kinase, EC 2.7.4.3
   AMP + ATP <=> 2 ADP  (cytosol)
   Genes: 1077975.4.peg.1984

6. Adentylate Kinase (GTP), EC 2.7.4.10, 2.7.4.4
   AMP + GTP <=> ADP + GDP  (cytosol)
   Genes: 1077975.4.peg.1984

7. Adenylate Cyclase, EC 4.6.1.1
   ATP => 3,5-cyclic AMP(1-) + Diphosphate  (cytosol)
   Genes: (g.23931.CDS.1171 or g.23931.CDS.1525 or g.23931.CDS.2078 or g.23931.CDS.685 or g.23931.CDS.3547) or (g.23931.CDS.1171 or g.23931.CDS.1525 or g.23931.CDS.2078 or g.23931.CDS.685 or g.23931.CDS.3547)

8. 3, 5-Cyclic-Nucleotide Phosphodiesterase, EC 3.1.4.17, 3.1.4.53
   3,5-cyclic AMP(1-) + Water => AMP + proton  (cytosol)
   Genes: g.23931.CDS.1148

9. ADPribose Diphosphatase, EC 3.6.1.13
   ADPribose + Water => AMP + 2 proton + alpha-D-Ribose 5-phosphate  (cytosol)
   Genes: g.23931.CDS.3486

10. Adenylyl-Selenate Kinase, EC 2.7.1.25
   Adenylylselenate + ATP => 3-Phosphoadenylylselenate + ADP + proton  (cytosol)
   Genes: 1077975.4.peg.1021 or 1077975.4.peg.345

11. Adenylosuccinate Synthase, EC 6.3.4.4
   L-aspartate(1-) + GTP + IMP => N6-(1,2-Dicarboxyethyl)-AMP + GDP + 2 proton + hydrogenphosphate  (cytosol)
   Genes: 1077975.4.peg.2122

12. 3, 5-Bisphosphate Nucleotidase, EC 3.1.3.7, 3.1.3.97
   Water + adenosine 3,5-bismonophosphate(4-) => AMP + hydrogenphosphate  (cytosol)

13. Cytidylate Kinase (CMP), EC 2.7.4.14, 2.7.4.25
   ATP + CMP <=> ADP + CDP  (cytosol)
   Genes: g.23931.CDS.3830

14. adenylate kinase (CTP)
   AMP + CTP <=> ADP + CDP  (cytosol)
   Genes: 1077975.4.peg.1984

15. Nucleoside-Diphosphate Kinase (ATP:CDP), EC 2.7.4.6
   ATP + CDP <=> ADP + CTP  (cytosol)
   Genes: g.23931.CDS.2059

16. Ribonucleoside-Diphosphate Reductase (CDP), EC 1.17.4.1
   CDP + Reduced thioredoxin => dCDP + Water + Oxidized thioredoxin  (cytosol)
   Genes: g.23931.CDS.2536 and g.23931.CDS.2620 and g.23931.CDS.2305

17. Deoxyuridine Phosphorylase, EC 2.4.2.1, 2.4.2.2, 2.4.2.3
   Deoxyuridine + hydrogenphosphate <=> 2-Deoxy-D-ribose 1-phosphate + uracil  (cytosol)
   Genes: g.23931.CDS.1468

18. IMP Dehydrogenase, EC 1.1.1.205
   Water + IMP + Nicotinamide adenine dinucleotide => proton + Nicotinamide adenine dinucleotide - reduced + Xanthosine 5-phosphate  (cytosol)
   Genes: 1077975.4.peg.1165 or 1077975.4.peg.2350

19. GMP Synthase, EC 6.3.5.2
   ATP + L-glutamine + Water + Xanthosine 5-phosphate => AMP + L-glutamate(1-) + GMP + 2 proton + Diphosphate  (cytosol)
   Genes: 1077975.4.peg.1171

20. Guanylate Kinase (GMP:ATP), EC 2.7.4.8
   ATP + GMP <=> ADP + GDP  (cytosol)
   Genes: g.23931.CDS.1568 or g.23931.CDS.1568

21. guanylate kinase (GMPdATP), EC 2.7.4.8
   dATP + GMP <=> dADP + GDP  (cytosol)
   Genes: g.23931.CDS.1568

22. adenylate kinase (dATP)
   AMP + dATP <=> ADP + dADP  (cytosol)
   Genes: 1077975.4.peg.1984

23. Nucleoside-Diphosphate Kinase (ATP:dADP), EC 2.7.4.6
   ATP + dADP <=> ADP + dATP  (cytosol)
   Genes: g.23931.CDS.2059

24. ATP:AMP Phosphotransferase Ec:2.7.4.11
   ATP + dAMP(2-) <=> ADP + dADP  (cytosol)
   Genes: g.23931.CDS.1336

25. 5-Nucleotidase (GMP), EC 3.1.3.5
   GMP + Water => Guanosine + hydrogenphosphate  (cytosol)

26. Guanosine ribohydrolase, EC 3.2.2.1, 3.2.2.8
   Guanosine + Water => Guanine + D-ribose  (cytosol)
   Genes: g.23931.CDS.893

27. Guanosine Aminohydrolase, EC 3.5.4.15
   Guanosine + Water + proton <=> Ammonium + xanthosine  (cytosol)
   Genes: g.23931.CDS.1539

28. Purine-Nucleoside Phosphorylase (Xanthosine), EC 2.4.2.-, 2.4.2.1
   hydrogenphosphate + xanthosine <=> alpha-D-Ribose 1-phosphate + Xanthine  (cytosol)
   Genes: g.23931.CDS.1468

29. Purine-Nucleoside Phosphorylase (Adenosine), EC 2.4.2.1
   Adenosine + hydrogenphosphate <=> Adenine + alpha-D-Ribose 1-phosphate  (cytosol)
   Genes: g.23931.CDS.1468

30. Xanthosine hydrolase, EC 3.2.2.1
   Water + xanthosine => D-ribose + Xanthine  (cytosol)
   Genes: g.23931.CDS.893

31. 5-Nucleotidase (XMP), EC 3.1.3.5
   Water + Xanthosine 5-phosphate => hydrogenphosphate + xanthosine  (cytosol)

32. Inosine hydrolase, EC 3.2.2.1, 3.2.2.2, 3.2.2.8
   Water + Inosine => Hypoxanthine + D-ribose  (cytosol)
   Genes: g.23931.CDS.893

33. hypoxanthine dehydrogenase, EC 1.17.1.4
   Water + Hypoxanthine + Nicotinamide adenine dinucleotide => proton + Nicotinamide adenine dinucleotide - reduced + Xanthine  (cytosol)
   Genes: g.23931.CDS.389 or g.23931.CDS.1988 or g.23931.CDS.1831

34. Nucleoside-Diphosphate Kinase (ATP:GDP), EC 2.7.4.6
   ATP + GDP <=> ADP + GTP  (cytosol)
   Genes: g.23931.CDS.2059

35. Nucleoside-Diphosphate Kinase (ATP:UDP), EC 2.7.4.6
   ATP + UDP <=> ADP + UTP  (cytosol)
   Genes: 1077975.4.peg.2815

36. CTP Synthase (NH3), EC 6.3.4.2
   ATP + Ammonium + UTP => ADP + CTP + 2 proton + hydrogenphosphate  (cytosol)
   Genes: g.23931.CDS.3084 or g.23931.CDS.4315

37. Uridine triphosphate:AMP phosphotransferase
   AMP + UTP <=> ADP + UDP  (cytosol)
   Genes: 1077975.4.peg.1984

38. 5-Nucleotidase (dAMP), EC 3.1.3.5, 3.1.3.89
   dAMP(2-) + Water => 2-deoxyadenosine + hydrogenphosphate  (cytosol)

39. Deoxyadenosine Deaminase, EC 3.5.4.4
   2-deoxyadenosine + Water + proton => Deoxyinosine + Ammonium  (cytosol)
   Genes: g.23931.CDS.1649

40. 5-Nucleotidase (AMP), EC 3.1.3.5
   AMP + Water => Adenosine + hydrogenphosphate  (cytosol)

41. Adenosine Kinase, EC 2.7.1.20, 2.7.1.74
   Adenosine + ATP => ADP + AMP + proton  (cytosol)
   Genes: g.23931.CDS.3615 or g.23931.CDS.4451

42. 3, 5-Cyclic-Nucleotide Phosphodiesterase, EC 3.1.4.17, 3.1.4.35
   3,5-cyclic GMP(1-) + Water => GMP + proton  (cytosol)
   Genes: g.23931.CDS.1148

43. Ribonucleoside-Diphosphate Reductase (ADP), EC 1.17.4.1
   ADP + Reduced thioredoxin => dADP + Water + Oxidized thioredoxin  (cytosol)
   Genes: g.23931.CDS.2305 and g.23931.CDS.2620 and g.23931.CDS.2536

44. Ribonucleoside-Diphosphate Reductase (GDP), EC 1.17.4.1
   GDP + Reduced thioredoxin => dGDP + Water + Oxidized thioredoxin  (cytosol)
   Genes: g.23931.CDS.2620 and g.23931.CDS.2536 and g.23931.CDS.2305

45. adenylate kinase (dGTP)
   AMP + dGTP <=> ADP + dGDP  (cytosol)
   Genes: 1077975.4.peg.1984

46. Deoxyguanylate Kinase (dGMP:ATP), EC 2.7.4.12, 2.7.4.13, 2.7.4.8
   ATP + dGMP <=> ADP + dGDP  (cytosol)
   Genes: g.23931.CDS.1568 or g.23931.CDS.1568

47. Nucleoside-Diphosphate Kinase (ATP:dGDP), EC 2.7.4.6
   ATP + dGDP <=> ADP + dGTP  (cytosol)
   Genes: g.23931.CDS.2059

48. Nucleoside triphosphate tripolyhydrolase, EC 3.1.5.1
   dGTP + Water => Deoxyguanosine + triphosphate(5-)  (cytosol)
   Genes: g.23931.CDS.3519

49. ATP:Deoxyguanosine 5-Phosphotransferase
   ATP + Deoxyguanosine => ADP + dGMP + proton  (cytosol)

50. 5-Nucleotidase (dGMP), EC 3.1.3.5, 3.1.3.89
   dGMP + Water => Deoxyguanosine + hydrogenphosphate  (cytosol)

51. adenylate kinase (Inorganic triphosphate), EC 2.7.4.3
   AMP + triphosphate(5-) <=> ADP + Diphosphate  (cytosol)
   Genes: g.23931.CDS.1336

52. Ribonucleoside-Diphosphate Reductase (UDP), EC 1.17.4.1
   Reduced thioredoxin + UDP => dUDP + Water + Oxidized thioredoxin  (cytosol)
   Genes: g.23931.CDS.2305 and g.23931.CDS.2536 and g.23931.CDS.2620

53. adenylate kinase (dUTP)
   AMP + dUTP <=> ADP + dUDP  (cytosol)
   Genes: 1077975.4.peg.1984

54. Nucleoside-Diphosphate Kinase (ATP:dUDP), EC 2.7.4.6
   ATP + dUDP <=> ADP + dUTP  (cytosol)
   Genes: g.23931.CDS.2059

55. ATP:dUMP Phosphotransferase
   ATP + dUMP <=> ADP + dUDP  (cytosol)
   Genes: g.23931.CDS.1568

56. Sulfate Adenylyltransferase, EC 2.7.7.4
   ATP + proton + sulfate => 5-adenylyl sulfate(2-) + Diphosphate  (cytosol)
   Genes: (g.23931.CDS.1799 or g.23931.CDS.3464 or g.23931.CDS.942) or (g.23931.CDS.787 or g.23931.CDS.1920 or g.23931.CDS.3378)

57. Adenylyl-Sulfate Kinase, EC 2.7.1.25
   5-adenylyl sulfate(2-) + ATP => ADP + proton + Phosphoadenosine phosphosulfate  (cytosol)
   Genes: 1077975.4.peg.1021 or 1077975.4.peg.345

58. Thymidine Kinase (ATP:Thymidine), EC 2.7.1.145, 2.7.1.21
   ATP + Thymidine => ADP + dTMP + proton  (cytosol)

59. DTMP Kinase, EC 2.7.4.12, 2.7.4.13, 2.7.4.9
   ATP + dTMP => ADP + dTDP  (cytosol)
   Genes: g.23931.CDS.1450 or g.23931.CDS.1488

60. adenylate kinase (dTTP)
   AMP + dTTP <=> ADP + dTDP  (cytosol)
   Genes: 1077975.4.peg.1984

61. Nucleoside-Diphosphate Kinase (ATP:dTDP), EC 2.7.4.6
   ATP + dTDP <=> ADP + dTTP  (cytosol)
   Genes: g.23931.CDS.2059

62. Nucleoside triphosphate pyrophosphorylase (dttp), EC 3.6.1.19, 3.6.1.9
   dTTP + Water => dTMP + proton + Diphosphate  (cytosol)

63. Thymidylate Synthase, EC 2.1.1.45
   dUMP + 5,10-Methylenetetrahydrofolate => 7,8-Dihydrofolate + dTMP  (cytosol)
   Genes: g.23931.CDS.1282

64. UMP Kinase, EC 2.7.4.14, 2.7.4.22, 2.7.4.4
   ATP + UMP <=> ADP + UDP  (cytosol)
   Genes: 1077975.4.peg.2869

65. ITPcytidine 5-phosphotransferase
   Cytidine + ITP(3-) => CMP + proton + IDP(3-)  (cytosol)
   Genes: g.23931.CDS.3830

66. Nucleoside-Diphosphate Kinase (ATP:IDP), EC 2.7.4.6
   ATP + IDP(3-) <=> ADP + ITP(3-)  (cytosol)
   Genes: g.23931.CDS.2059

Genes: 1077975.4.peg.1984, g.23931.CDS.1336, g.23931.CDS.1171, g.23931.CDS.1525, g.23931.CDS.2078, g.23931.CDS.685, g.23931.CDS.3547, g.23931.CDS.3615, g.23931.CDS.4451, g.23931.CDS.3486, 1077975.4.peg.1021, 1077975.4.peg.345, 1077975.4.peg.2122, g.23931.CDS.3084, g.23931.CDS.4315, g.23931.CDS.3830, g.23931.CDS.1649, g.23931.CDS.1568, g.23931.CDS.1450, g.23931.CDS.1488, g.23931.CDS.1468, 1077975.4.peg.1171, g.23931.CDS.893, g.23931.CDS.389, g.23931.CDS.1988, g.23931.CDS.1831, 1077975.4.peg.1165, 1077975.4.peg.2350, g.23931.CDS.2059, 1077975.4.peg.2815, g.23931.CDS.3519, g.23931.CDS.1148, g.23931.CDS.2305, g.23931.CDS.2620, g.23931.CDS.2536, g.23931.CDS.1799, g.23931.CDS.3464, g.23931.CDS.942, g.23931.CDS.787, g.23931.CDS.1920, g.23931.CDS.3378, g.23931.CDS.1282, 1077975.4.peg.2869, g.23931.CDS.1539

Subsystem: Nucleotide interconversion